One subsystem of GCA_036503815.1 (dienerlab/2026_strain_course), a genome-scale metabolic model of an organism or community that the file does not name: 3 reactions and 6 genes.

reaction | equation | compartment | EC | gene rule | PMID
ATP:carbamate phosphotransferase | ATP + Carbamate ⇌ ADP + Carbamoylphosphate | cytosol | 2.7.2.2 | AP027764_1_3286 or AP027764_1_3494 or AP027764_1_893 | -
Carbamoyl-phosphate:L-ornithine carbamoyltransferase | Carbamoylphosphate + Ornithine → Phosphate + H+ + Citrulline | cytosol | 2.1.3.3 | AP027764_1_4009 | -
carbamate hydro-lyase | 2 H+ + Carbamate ⇌ CO2 + NH3 | cytosol | 3.5.1.110 | AP027764_1_2806 or AP027764_1_3473 | -

Genes: AP027764_1_3286, AP027764_1_3494, AP027764_1_893, AP027764_1_4009, AP027764_1_2806, AP027764_1_3473

Subsystem: L-citrulline degradation